Fatty Acid Degradation in Desulfolucanica intricata
Subsystem of 1285191.0 (lanl/friendlyNets), a genome-scale metabolic model of Desulfolucanica intricata. It holds 7 reactions and 4 genes.
The model file names no subsystems; reactions are grouped by the subsystem or pathway that their identifiers have in BiGG, VMH, KEGG or MetaCyc, so a group may be only a fragment of its pathway.

- FAD + Octanoyl-CoA + H+ ⇌ FADH2 + (2E)-Octenoyl-CoA in the cytosol. Octanoyl-CoA:oxygen 2-oxidoreductase (EC 1.3.3.6, 1.3.99.-, 1.3.99.13), encoded by WP_066635542.1 or WP_066635503.1.
- Lauroyl-CoA + FAD + H+ ⇌ (2E)-Dodecenoyl-CoA + FADH2 in the cytosol. Lauroyl-CoA:(acceptor) 2,3-oxidoreductase (EC 1.3.3.6, 1.3.99.-, 1.3.99.13), encoded by WP_066635542.1 or WP_066635503.1.
- 2 Acetyl-CoA ⇌ CoA + Acetoacetyl-CoA in the cytosol. Acetyl-CoA:acetyl-CoA C-acetyltransferase (EC 2.3.1.9), encoded by WP_066635723.1 or WP_066635514.1.
- Decanoyl-CoA + FAD + H+ ⇌ (2E)-Decenoyl-CoA + FADH2 in the cytosol. Decanoyl-CoA:(acceptor) 2,3-oxidoreductase (EC 1.3.3.6, 1.3.99.-, 1.3.99.13), encoded by WP_066635542.1 or WP_066635503.1.
- Crotonyl-CoA + FADH2 → Butyryl-CoA + FAD + H+ in the cytosol. Butanoyl-CoA:oxygen 2-oxidoreductase (EC 1.3.3.6, 1.3.8.1, 1.3.99.-), encoded by WP_066635542.1 or WP_066635503.1.
- FAD + H+ + Palmitoyl-CoA ⇌ (2E)-Hexadecenoyl-CoA + FADH2 in the cytosol. Palmitoyl-CoA:oxygen 2-oxidoreductase (EC 1.3.3.6, 1.3.8.9, 1.3.99.-), encoded by WP_066635542.1 or WP_066635503.1.
- Hexanoyl-CoA + FAD + H+ ⇌ (2E)-Hexenoyl-CoA + FADH2 in the cytosol. Hexanoyl-CoA:(acceptor) 2,3-oxidoreductase (EC 1.3.3.6, 1.3.8.1, 1.3.99.-), encoded by WP_066635542.1 or WP_066635503.1.